Lysine metabolism in Saccharomyces cerevisiae S288C
Subsystem of Model Exported from COBRA Toolbox (hongzhonglu/yeast_GEM_multi_omics_analysis), a genome-scale metabolic model of Saccharomyces cerevisiae S288C. It holds 8 reactions and 13 genes.

1. 2-aminoadipate transaminase
   2-oxoadipic acid + L-glutamate <-> 2-oxoglutarate + L-2-aminoadipate  (cytoplasm)
   Genes: YER152C or ARO8 [YGL202W] or BNA3 [YJL060W]

2. L-aminoadipate-semialdehyde dehydrogenase (NADPH)
   ATP + H+ + L-2-aminoadipate + NADPH -> AMP + diphosphate + L-allysine + NADP(+)  (cytoplasm)
   Genes: LYS2 [YBR115C] and LYS5 [YGL154C]

3. saccharopine dehydrogenase (NADP, L-glutamate forming)
   H+ + L-allysine + L-glutamate + NADPH -> H2O + L-saccharopine + NADP(+)  (cytoplasm)
   Genes: LYS9 [YNR050C]

4. saccharopine dehydrogenase (NAD, L-lysine forming)
   H2O + L-saccharopine + NAD -> 2-oxoglutarate + H+ + L-lysine + NADH  (cytoplasm)
   Genes: LYS1 [YIR034C]

5. 2-methylcitrate dehydratase
   homocitrate <-> but-1-ene-1,2,4-tricarboxylic acid + H2O  (cytoplasm)
   Genes: LYS4 [YDR234W]
   Note: MetaNetX ID curated (PR #220)

6. homoacontinate hydratase
   but-1-ene-1,2,4-tricarboxylic acid + H2O <-> homoisocitrate  (cytoplasm)
   Genes: ACO2 [YJL200C] or LYS4 [YDR234W]

7. homoisocitrate dehydrogenase
   homoisocitrate + NAD -> 2-oxoadipic acid + CO2 + NADH  (cytoplasm)
   Genes: LYS12 [YIL094C]
   Note: model.S(606,430) curated (PR #222)

8. S-Adenosyl-L-methionine:histone-L-lysine N6-methyltransferase
   S-adenosyl-L-methionine + L-lysine-[histone] <-> H+ + S-adenosyl-L-homocysteine + N6-methyl-L-lysine-[histone]  (cytoplasm)
   Genes: SET1 [YHR119W] or DOT1 [YDR440W] or SET2 [YJL168C]
   Note: added after new annotation (PR #142)

Genes: YER152C, ARO8, BNA3, LYS4, ACO2, LYS12, LYS2, LYS5, LYS1, LYS9, SET1, DOT1, SET2